Cardiolipin Biosynthesis CL(20:3(11Z,14Z,17Z)/18:2(9Z,12Z)/22:6(4Z,7Z,10Z,13Z,16Z,19Z)/20:5(5Z,8Z,11Z,14Z,17Z)) (SMP0324826)

Organism: Mus musculus
Category: Metabolite Pathway / Metabolic

Summary:
Cardiolipin (CL) is an important component of the inner mitochondrial membrane where it constitutes about 20% of the total lipid composition. It is essential for the optimal function of numerous enzymes that are involved in mitochondrial energy metabolism (Wikipedia). Cardiolipin biosynthesis occurs mainly in the mitochondria, but there also exists an alternative synthesis route for CDP-diacylglycerol that takes place in the endoplasmic reticulum. This second route may supplement this pathway. All membrane-localized enzymes are coloured dark green in the image. First, dihydroxyacetone phosphate (or glycerone phosphate) from glycolysis is used by the cytosolic enzyme glycerol-3-phosphate dehydrogenase [NAD(+)] to synthesize sn-glycerol 3-phosphate. Second, the mitochondrial outer membrane enzyme glycerol-3-phosphate acyltransferase esterifies an acyl-group to the sn-1 position of sn-glycerol 3-phosphate to form 1-acyl-sn-glycerol 3-phosphate (lysophosphatidic acid or LPA). Third, the enzyme 1-acyl-sn-glycerol-3-phosphate acyltransferase converts LPA into phosphatidic acid (PA or 1,2-diacyl-sn-glycerol 3-phosphate) by esterifying an acyl-group to the sn-2 position of the glycerol backbone. PA is then transferred to the inner mitochondrial membrane to continue cardiolipin synthesis. Fourth, magnesium-dependent phosphatidate cytidylyltransferase catalyzes the conversion of PA into CDP-diacylglycerol. Fifth, CDP-diacylglycerol--glycerol-3-phosphate 3-phosphatidyltransferase synthesizes phosphatidylglycerophosphate (PGP). Sixth, phosphatidylglycerophosphatase and protein-tyrosine phosphatase dephosphorylates PGP to form phosphatidylglycerol (PG). Last, cardiolipin synthase catalyzes the synthesis of cardiolipin by transferring a phosphatidyl group from a second CDP-diacylglycerol to PG. It requires a divalent metal cation cofactor.

Reactions among these elements:
1. Dihydroxyacetone phosphate + NADH => Glycerol 3-phosphate + NAD; catalyst: Glycerol-3-phosphate dehydrogenase [NAD(+)], cytoplasmic (Gpd1)

Proteins:
Glycerol-3-phosphate dehydrogenase [NAD(+)], cytoplasmic (Gpd1, P13707); Glycerol-3-phosphate dehydrogenase [NAD(+)], cytoplasmic (Gpd1, Q5DTS5); 1-Acyl-sn-glycerol-3-phosphate acyltransferase epsilon (Agpat5, Q9D1E8); 1-acyl-sn-glycerol-3-phosphate acyltransferase epsilon (Agpat5, Q8CGN6); Phosphatidate cytidylyltransferase 2 (Cds2, Q99L43); Phosphatidate cytidylyltransferase 2 (Cds2, Q6NSU1); CDP-diacylglycerol--glycerol-3-phosphate 3-phosphatidyltransferase, mitochondrial (Pgs1, Q8BHF7); CDP-diacylglycerol--glycerol-3-phosphate 3-phosphatidyltransferase, mitochondrial (Pgs1, Q8R4R7); Phosphatidylglycerophosphatase and protein-tyrosine phosphatase 1 (Ptpmt1, Q66GT5); Phosphatidylglycerophosphatase and protein-tyrosine phosphatase 1 (Ptpmt1, Q9D622); Glycerol-3-phosphate acyltransferase; Cardiolipin synthase

Genes in the diagram:
Gpam, Crls1

Metabolites:
Coenzyme A; Cytidine monophosphate; Cytidine triphosphate; Dihydroxyacetone phosphate; Eicosatrienoyl-CoA; Glycerol 3-phosphate; Hydrogen Ion; Linoleoyl-CoA; NAD; NADH; PG(16:0/16:0); Phosphate; Pyrophosphate; Water

References:
PMID 3027100, PMID 3755721, PMID 3015943, PMID 1721057, PMID 16682971, PMID 16141072